Cysteine Metabolism in an organism or community that the file does not name
Subsystem of B_fragilis_HM_713 (behzadk/ParaGEM), a genome-scale metabolic model of an organism or community that the file does not name. It holds 11 reactions and 20 genes.
The model file names no subsystems; reactions are grouped by the subsystem or pathway that their identifiers have in BiGG, VMH, KEGG or MetaCyc, so a group may be only a fragment of its pathway.

reaction | equation | compartment | EC | gene rule | PMID
Alanyl aminopeptidase (cys-gly) | Cys-Gly + H2O → L-Cysteine + Glycine | cytosol | 3.4.13.18 | EIY48451_1 or EIY48877_1 or EIY48968_1 | -
Cysteine synthase  Thiosulfate | O-Acetyl-L-serine + Reduced thioredoxin + Thiosulfate ⇌ Acetate + L-Cysteine + H+ + Sulfite + Oxidized thioredoxin | cytosol | 2.5.1.47, 2.5.1.49, 4.2.99.8 | EIY49718_1 | -
Cysteine transaminase | 2-Oxoglutarate + L-Cysteine ⇌ L-Glutamate + Mercaptopyruvate | cytosol | 2.6.1.3 | EIY46232_1 | -
Sulfate adenyltransferase | ATP + GTP + H2O + Sulfate → Adenosine 5'-phosphosulfate + GDP + Phosphate + Diphosphate | cytosol | 2.7.7.4 | EIY53038_1 or (EIY42951_1 and EIY42952_1) | -
Adenylyl-sulfate kinase | Adenosine 5'-phosphosulfate + ATP → ADP + H+ + 3'-Phosphoadenylyl sulfate | cytosol | 2.7.1.25 | EIY42953_1 or EIY46832_1 | -
Phosphoadenylyl-sulfate reductase (thioredoxin) | 3'-Phosphoadenylyl sulfate + Reduced thioredoxin → 2 H+ + Adenosine 3',5'-bisphosphate + Sulfite + Oxidized thioredoxin | cytosol | 1.8.4.8 | EIY43724_1 or EIY44833_1 | - Closed in the default model.
3',5'-bisphosphate nucleotidase | H2O + Adenosine 3',5'-bisphosphate → AMP + Phosphate | cytosol | 3.1.3.7 | EIY42955_1 or EIY48957_1 | -
Serine O-acetyltransferase | Acetyl-CoA + L-Serine ⇌ O-Acetyl-L-serine + CoA | cytosol | 2.3.1.30 | EIY48105_1 or EIY49717_1 or EIY50594_1 | -
Cysteine synthase | O-Acetyl-L-serine + Hydrogen sulfide → Acetate + L-Cysteine + H+ | cytosol | 2.5.1.65 | EIY42522_1 or EIY47480_1 or EIY49718_1 or EIY51132_1 | -
Cysteine synthase | O-Acetyl-L-serine + Hydrogen sulfide → Acetate + L-Cysteine | cytosol | 2.5.1.47, 2.5.1.65 | EIY49718_1 | -
O-acetyl-L-serine sulfhydrylase | O-Acetyl-L-serine + Thiosulfate → Acetate + S-Sulfo-L-cysteine | cytosol | 2.5.1.47 | EIY49718_1 | -

Genes: EIY42953_1, EIY46832_1, EIY49718_1, EIY48451_1, EIY48877_1, EIY48968_1, EIY42955_1, EIY48957_1, EIY42522_1, EIY47480_1, EIY51132_1, EIY46232_1, EIY43724_1, EIY44833_1, EIY53038_1, EIY42951_1, EIY42952_1, EIY48105_1, EIY49717_1, EIY50594_1